One subsystem of Path2Models BMID000000142671, a genome-scale metabolic model of Bacillus subtilis BEST7613: 34 reactions and 77 genes.
The model assigns no subsystems; reactions are grouped by the KEGG pathway of their KEGG reaction, so a group may be only a fragment of its pathway. Arrows are two-way because the pipeline did not curate directions.

- D-fructofuranose 1,6-bisphosphate(4-) ⇌ D-glyceraldehyde 3-phosphate + glycerone phosphate in the intracellular. D-fructose-1,6-bisphosphate D-glyceraldehyde-3-phosphate-lyase (glycerone-phosphate-forming) (EC 4.1.2.13), encoded by BEST7613_5542 or BEST7613_5947 or BEST7613_6864.
- H(+) + D-fructofuranose 1,6-bisphosphate(4-) + ADP ⇌ ATP + beta-D-fructofuranose 6-phosphate(2-) in the intracellular. ATP:D-fructose-6-phosphate 1-phosphotransferase (EC 2.7.1.11), encoded by BEST7613_1624 or BEST7613_4703 or BEST7613_5236 or BEST7613_2814 or BEST7613_5932 or BEST7613_6861 or BEST7613_7177.
- H2O + D-fructofuranose 1,6-bisphosphate(4-) ⇌ beta-D-fructofuranose 6-phosphate(2-) + phosphate in the intracellular. D-Fructose-1,6-bisphosphate 1-phosphohydrolase (EC 3.1.3.11), encoded by BEST7613_2814 or BEST7613_5932 or BEST7613_6861 or BEST7613_7177 or BEST7613_1624 or BEST7613_4703 or BEST7613_5236.
- beta-D-fructofuranose 6-phosphate(2-) ⇌ D-arabino-hex-3-ulose 6-phosphate(2-) in the intracellular. D-arabino-hex-3-ulose-6-phosphate isomerase (EC 5.3.1.27), encoded by BEST7613_0345.
- D-ribulose 5-phosphate(2-) + formaldehyde ⇌ D-arabino-hex-3-ulose 6-phosphate(2-) in the intracellular. D-arabino-hex-3-ulose-6-phosphate formaldehyde-lyase (D-ribulose-5-phosphate-forming) (EC 4.1.2.-, 4.1.2.43), encoded by BEST7613_0346.
- 2-oxoglutarate + O-phospho-L-serine ⇌ 3-phospho-hydroxypyruvate + L-glutamate in the intracellular. 3-Phosphoserine:2-oxoglutarate aminotransferase (EC 2.6.1.52), encoded by BEST7613_0988.
- H(+) + NADH(2-) + 3-phospho-hydroxypyruvate ⇌ 3-phospho-D-glycerate + NAD(+) in the intracellular. 3-Phospho-D-glycerate:NAD+ 2-oxidoreductase (EC 1.1.1.95), encoded by BEST7613_2700 or BEST7613_2876 or BEST7613_3579 or BEST7613_3859.
- 3-phospho-D-glycerate ⇌ 2-phospho-D-glycerate in the intracellular. 2-Phospho-D-glycerate 2,3-phosphomutase (EC 5.4.2.1, 5.4.2.4), encoded by BEST7613_1421 or BEST7613_2295 or BEST7613_5103 or BEST7613_5727 or BEST7613_6538.
- H2O + phosphoenolpyruvate ⇌ 2-phospho-D-glycerate in the intracellular. 2-phospho-D-glycerate hydro-lyase (phosphoenolpyruvate-forming) (EC 4.2.1.11), encoded by BEST7613_4453 or BEST7613_6537.
- H(+) + NADH(2-) + oxaloacetate ⇌ NAD(+) + (S)-malate in the intracellular. (S)-malate:NAD+ oxidoreductase (EC 1.1.1.299, 1.1.1.37, 1.1.1.38), encoded by BEST7613_5003 or BEST7613_5229.
- H2O + formaldehyde + NAD(+) ⇌ 2 H(+) + NADH(2-) + formate in the intracellular. Formaldehyde:NAD+ oxidoreductase (EC 1.2.1.22, 1.2.1.24, 1.2.1.3, 1.2.1.32, 1.2.1.46, 1.5.1.12), encoded by BEST7613_7184.
- formate + NAD(+) ⇌ NADH(2-) + CO(2) in the intracellular. Formate:NAD+ oxidoreductase (EC 1.2.1.2), encoded by BEST7613_1212 or BEST7613_4222.
- H(+) + oxaloacetate + phosphate ⇌ CO(2) + H2O + phosphoenolpyruvate in the intracellular. phosphate:oxaloacetate carboxy-lyase (adding phosphate;phosphoenolpyruvate-forming) (EC 4.1.1.31), encoded by BEST7613_5958 or BEST7613_6191.
- CO(2) + reduced ferredoxin ⇌ oxidized ferredoxin + H2O + carbon monoxide(1+) in the intracellular. carbon-monoxide,water:ferredoxin oxidoreductase (EC 1.2.7.4), encoded by BEST7613_6386.
- H(+) + acetyl-CoA(4-) + 5,6,7,8-tetrahydromethanopterin(3-) ⇌ CoA + 5-methyl-5,6,7,8-tetrahydromethanopterin + carbon monoxide(1+) in the intracellular. carbon monoxide dehydrogenase/acetyl-CoA synthase (CODH/ACS) (EC 1.2.7.4, 1.2.99.2, 2.1.1.245, 2.3.1.-, 2.3.1.169), encoded by BEST7613_6386.
- H(+) + CO(2) + reduced ferredoxin + acetyl-CoA(4-) ⇌ CoA + oxidized ferredoxin + pyruvate in the intracellular. pyruvate:ferredoxin 2-oxidoreductase (CoA-acetylating) (EC 1.2.7.-, 1.2.7.1), encoded by BEST7613_0796 or BEST7613_0797 or BEST7613_0798 or BEST7613_0799 or BEST7613_1529 or BEST7613_2242 or BEST7613_3173 or BEST7613_3174 or BEST7613_3175 or BEST7613_3176 or BEST7613_3960 or BEST7613_5724 or BEST7613_5746 or BEST7613_4699.
- H2O + pyruvate + ATP ⇌ 2 H(+) + AMP + phosphoenolpyruvate + phosphate in the intracellular. ATP:pyruvate,water phosphotransferase (EC 2.7.9.2), encoded by BEST7613_3610 or BEST7613_4804 or BEST7613_6664 or BEST7613_2383 or BEST7613_4851 or BEST7613_5235.
- (2R)-2-O-phosphonato-3-sulfonatolactate(4-) ⇌ phosphoenolpyruvate + HSO(3)(-) in the intracellular. (2R)-O-phospho-3-sulfolactate sulfo-lyase (EC 4.4.1.19), encoded by BEST7613_1080.
- formate + NADP(+) ⇌ CO(2) + NADPH in the intracellular. formate:NADP+ oxidoreductase (EC 1.2.1.2, 1.2.1.43), encoded by BEST7613_1212 or BEST7613_4222.
- H(+) + NADH(2-) + S-formylglutathionate(1-) ⇌ S-(hydroxymethyl)glutathione(1-) + NAD(+) in the intracellular. S-(hydroxymethyl)glutathione dehydrogenase (EC 1.-.-.-, 1.1.1.284), encoded by BEST7613_1952 or BEST7613_4196.
- H(+) + NADH(2-) + formaldehyde ⇌ methanol + NAD(+) in the intracellular. methanol:NAD+ oxidoreductase (EC 1.1.1.244), encoded by BEST7613_0872 or BEST7613_2800 or BEST7613_7015 or BEST7613_7058.
- hydrogen peroxide + formaldehyde ⇌ methanol + dioxygen in the intracellular. Methanol:oxygen oxidereductase (EC 1.1.3.13), encoded by BEST7613_0872 or BEST7613_2800 or BEST7613_7015 or BEST7613_7058.
- 2 H(+) + 2 ferrocytochrome c + formaldehyde ⇌ methanol + 2 ferricytochrome c in the intracellular. methanol:ferricytochrome-c oxidoreductase (EC 1.1.2.7), encoded by BEST7613_0872 or BEST7613_2800 or BEST7613_7015 or BEST7613_7058.
- H2O + S-formylglutathionate(1-) ⇌ H(+) + formate + glutathione in the intracellular. S-Formylglutathione hydrolase (EC 3.1.2.12), encoded by BEST7613_1951.
- CoA + acetyl phosphate(2-) ⇌ acetyl-CoA(4-) + phosphate in the intracellular. acetyl-CoA:phosphate acetyltransferase (EC 2.3.1.8), encoded by BEST7613_2525 or BEST7613_6917.
- diphosphate(3-) + AMP + acetyl-CoA(4-) ⇌ CoA + acetate + ATP in the intracellular. Acetate:CoA ligase (AMP-forming) (EC 6.2.1.1), encoded by BEST7613_4975 or BEST7613_5276 or BEST7613_5289.
- acetyl phosphate(2-) + ADP ⇌ acetate + ATP in the intracellular. ATP:acetate phosphotransferase (EC 2.7.2.1, 2.7.2.15), encoded by BEST7613_1976 or BEST7613_5267.
- H(+) + reduced coenzyme F420 ⇌ H(+) + coenzyme gamma-F420-2(4-) + H2 in the intracellular. Hydrogen:Coenzyme F420 oxidoreductase (EC 1.12.98.1), encoded by BEST7613_5763.
- methanophenazine + coenzyme M + Coenzyme B ⇌ CoM-S-S-CoB(4-) + dihydromethanophenazine in the intracellular. Coenzyme B:coenzyme M:methanophenazine oxidoreductase (EC 1.8.98.1), encoded by BEST7613_5056.
- (2R)-2-O-phosphonato-3-sulfonatolactate(4-) + H2O ⇌ (R)-3-sulfolactate + phosphate in the intracellular. (R)-2-phospho-3-sulfolactate phosphohydrolase (EC 3.1.3.71), encoded by BEST7613_1079 or BEST7613_2732.
- 3 H(+) + NH4(+) + 7,8-didemethyl-8-hydroxy-5-deazariboflavin + oxalate(2-) + 2 5'-deoxyadenosine + 2 L-methionine zwitterion ⇌ H(+) + 3-(4-hydroxyphenyl)pyruvate + 2 S-adenosyl-L-methionine + H2O + 5-amino-6-(D-ribitylamino)uracil in the intracellular. 4-hydroxyphenylpyruvate:5-amino-6-(D-ribitylamino)uracil 4-hydroxybenzyltransferase (EC 2.5.1.77), encoded by BEST7613_1603 or BEST7613_2006.
- (6R)-5,10-methylenetetrahydrofolate + H2O + glycine ⇌ L-serine + (6S)-5,6,7,8-tetrahydrofolate in the intracellular. 5,10-Methylenetetrahydrofolate:glycine hydroxymethyltransferase (EC 2.1.2.1), encoded by BEST7613_1910 or BEST7613_6842 or BEST7613_4011 or BEST7613_5669.
- H2O + glycine + 5,10-methylenetetrahydromethanopterin(3-) ⇌ L-serine + 5,6,7,8-tetrahydromethanopterin(3-) in the intracellular. 5,10-methylenetetrahydromethanopterin:glycine hydroxymethyltransferase (EC 2.1.2.-, 2.1.2.1), encoded by BEST7613_1910 or BEST7613_6842.
- L-serine + glyoxylate ⇌ glycine + 3-hydroxypyruvate in the intracellular. L-Serine:glyoxylate aminotransferase (EC 2.6.1.45), encoded by BEST7613_1910 or BEST7613_6842.

Genes: BEST7613_5542, BEST7613_5947, BEST7613_6864, BEST7613_4453, BEST7613_6537, BEST7613_1421, BEST7613_2295, BEST7613_5103, BEST7613_5727, BEST7613_6538, BEST7613_1624, BEST7613_4703, BEST7613_5236, BEST7613_2814, BEST7613_5932, BEST7613_6861, BEST7613_7177, BEST7613_4975, BEST7613_5276, BEST7613_5289, BEST7613_5003, BEST7613_5229, BEST7613_0346, BEST7613_0345, BEST7613_2700, BEST7613_2876, BEST7613_3579, BEST7613_3859, BEST7613_0988, BEST7613_1910, BEST7613_6842, BEST7613_4011, BEST7613_5669, BEST7613_2525, BEST7613_6917, BEST7613_1976, BEST7613_5267, BEST7613_5958, BEST7613_6191, BEST7613_3610, BEST7613_4804, BEST7613_6664, BEST7613_2383, BEST7613_4851, BEST7613_5235, BEST7613_7184, BEST7613_1212, BEST7613_4222, BEST7613_6386, BEST7613_1951, BEST7613_1952, BEST7613_4196, BEST7613_5763, BEST7613_5056, BEST7613_1080, BEST7613_1079, BEST7613_2732, BEST7613_1603, BEST7613_2006, BEST7613_0872, BEST7613_2800, BEST7613_7015, BEST7613_7058, BEST7613_0796, BEST7613_0797, BEST7613_0798, BEST7613_0799, BEST7613_1529, BEST7613_2242, BEST7613_3173, BEST7613_3174, BEST7613_3175, BEST7613_3176, BEST7613_3960, BEST7613_5724, BEST7613_5746, BEST7613_4699

Subsystem: Methane metabolism